Terpenoid backbone biosynthesis in an organism or community that the file does not name
Subsystem of MegaModel for ASV00239;seqs=120783;samples=1230 from 2 members (ModelSEED/MicrobiomeNotebooks), a genome-scale metabolic model of an organism or community that the file does not name. It holds 4 reactions and 3 genes.
The model file names no subsystems; reactions are grouped by the subsystem or pathway that their identifiers have in BiGG, VMH, KEGG or MetaCyc, so a group may be only a fragment of its pathway.

1. 1-deoxy-D-xylulose reductoisomerase, reversible (DXPRIr), EC 1.1.1.267
   1-deoxy-D-xylulose 5-phosphate + H+ + NADPH <-> 2-C-methyl-D-erythritol 4-phosphate + NADP+  (cytosol)
   Genes: A4V00_RS17020

2. geranylgeranyltranstransferase (GGTT), EC 2.5.1.81
   2-trans,6-trans,10-trans-geranylgeranyl diphosphate(3-) + Isopentenyl diphosphate -> all-trans-Pentaprenyl diphosphate + Diphosphate  (cytosol)
   Genes: A4V00_RS08350 or A4V00_RS07955

3. trans-pentaprenyltranstransferase (PPTT), EC 2.5.1.90
   Isopentenyl diphosphate + all-trans-Pentaprenyl diphosphate -> all-trans-Hexaprenyl diphosphate + Diphosphate  (cytosol)
   Genes: A4V00_RS07955 or A4V00_RS08350

4. all-trans-Heptaprenyltransferase (HETT), EC 2.5.1.90
   all-trans-Heptaprenyl diphosphate + Isopentenyl diphosphate -> all-trans-Octaprenyl diphosphate + Diphosphate  (cytosol)

Genes: A4V00_RS17020, A4V00_RS08350, A4V00_RS07955